One subsystem of Lactobacillus agilis strain Marseille (Tjmoutinho/Lactobacillus), a genome-scale metabolic model of Ligilactobacillus agilis: 11 reactions and 14 genes.
The model file names no subsystems; reactions are grouped by the subsystem or pathway that their identifiers have in BiGG, VMH, KEGG or MetaCyc, so a group may be only a fragment of its pathway.

1. Succinate-semialdehyde:NADP+ oxidoreductase, EC 1.2.1.16, 1.2.1.79
   H2O + NADP + 4-Oxobutanoate -> NADPH + Succinate + 2 H+  (cytosol)
   Genes: 1601_._5_._peg_._1078 or 1601_._5_._peg_._110

2. N-Acetyl-L-aspartate amidohydrolase, EC 3.5.1.15
   H2O + N-Acetyl-L-aspartate <-> Acetate + L-Aspartate  (cytosol)
   Genes: 1601_._5_._peg_._361

3. L-aspartate:L-glutamine amido-ligase (AMP-forming), EC 6.3.5.4
   H2O + ATP + L-Aspartate + L-Glutamine -> PPi + AMP + L-Glutamate + 2 H+ + L-Asparagine  (cytosol)
   Genes: 1601_._5_._peg_._1952

4. L-Glutamate:ammonia ligase (ADP-forming), EC 6.3.1.2
   ATP + NH3 + L-Glutamate -> ADP + Phosphate + L-Glutamine + H+  (cytosol)
   Genes: 1601_._5_._peg_._604

5. L-Glutamate:NADP+ oxidoreductase (deaminating), EC 1.4.1.3, 1.4.1.4
   H2O + NADP + L-Glutamate <-> NADPH + NH3 + 2-Oxoglutarate + H+  (cytosol)
   Genes: 1601_._5_._peg_._274

6. L-Aspartate:2-oxoglutarate aminotransferase, EC 2.6.1.1
   2-Oxoglutarate + L-Aspartate <-> L-Glutamate + Oxaloacetate  (cytosol)
   Genes: 1601_._5_._peg_._1834 or 1601_._5_._peg_._839 or 1601_._5_._peg_._918 or 1601_._5_._peg_._96

7. L-Asparagine amidohydrolase, EC 3.5.1.1, 3.5.1.38
   H2O + L-Asparagine -> NH3 + L-Aspartate  (cytosol)
   Genes: 1601_._5_._peg_._205

8. L-Citrulline:L-aspartate ligase (AMP-forming), EC 6.3.4.5
   ATP + L-Aspartate + Citrulline <-> PPi + AMP + 2 H+ + L-Argininosuccinate  (cytosol)
   Genes: 1601_._5_._peg_._1031

9. 2-(Nomega-L-arginino)succinate arginine-lyase (fumarate-forming), EC 4.3.2.1
   L-Argininosuccinate <-> L-Arginine + Fumarate  (cytosol)
   Genes: 1601_._5_._peg_._1030

10. Succinate-semialdehyde:NAD+ oxidoreductase, EC 1.2.1.16, 1.2.1.24
   H2O + NAD + 4-Oxobutanoate -> NADH + Succinate + 2 H+  (cytosol)
   Genes: 1601_._5_._peg_._1078 or 1601_._5_._peg_._110

11. Carbon-dioxide:ammonia ligase (ADP-forming,carbamate-phosphorylating), EC 6.3.4.16, 6.3.4.16-
   H2O + 2 ATP + CO2 + NH3 <-> 2 ADP + Phosphate + 3 H+ + Carbamoylphosphate  (cytosol)
   Genes: 1601_._5_._peg_._246

Subsystem: Alanine, aspartate and glutamate metabolism